Lactococcus lactis genome-scale model (opencobra/cobratoolbox): Pantothenate and CoA biosynthesis
Organism: Lactococcus lactis
10 reactions.

1. panE (panE_1)
   (R)-pantoate + NADP(+) <=> 2-dehydropantoate + NADPH  (cytoplasm)

2. coaA (coaA_1)
   ATP + pantothenate => ADP + pantetheine 4'-phosphate  (cytoplasm)

3. kdtB (kdtB_1)
   ATP + pantetheine 4'-phosphate <=> dephospho-CoA + diphosphate  (cytoplasm)

4. yggA (yggA_1)
   ATP + dephospho-CoA => ADP + CoA  (cytoplasm)

5. acpD (acpD_1)
   acyl-carrier protein + H2O <=> apo-ACP + pantetheine 4'-phosphate  (cytoplasm)

6. acpS (acpS_1)
   apo-ACP + CoA <=> acyl-carrier protein + adenosine 3',5'-bisphosphate  (cytoplasm)

7. ydiD (ydiD_1)
   acyl-carrier protein + H2O <=> apo-ACP + pantetheine 4'-phosphate  (cytoplasm)

8. acpD (acpD_1_dup)
   acyl-carrier protein + H2O <=> pantetheine 4'-phosphate  (cytoplasm)

9. ydiD (ydiD_1_dup)
   acyl-carrier protein + H2O <=> pantetheine 4'-phosphate  (cytoplasm)

10. acpS (acpS_1_dup)
   CoA <=> acyl-carrier protein + adenosine 3',5'-bisphosphate  (cytoplasm)